Pathway: Lysine biosynthesis - Bordetella pertussis Tohama I
KEGG pathway bpe00300
Organism: Bordetella pertussis Tohama I (Prokaryotes > Bacteria > Betaproteobacteria > Bordetella)
The steps and any description are KEGG's general ones. This genome's genes are matched to them by orthology.
Class: Metabolism > Amino acid metabolism

Lysine biosynthesis, succinyl-DAP pathway, aspartate => lysine (module M00016, complete in this genome):
1) L-Aspartate => 4-Phospho-L-aspartate. ATP + L-Aspartate <=> ADP + 4-Phospho-L-aspartate (R00480, EC 2.7.2.4). Catalysed by aspartate kinase: ask (BP1913).
2) 4-Phospho-L-aspartate => L-Aspartate 4-semialdehyde. L-Aspartate 4-semialdehyde + Orthophosphate + NADP+ <=> 4-Phospho-L-aspartate + NADPH + H+ (R02291, EC 1.2.1.11). Catalysed by aspartate-semialdehyde dehydrogenase: asd (BP1484).
3) L-Aspartate 4-semialdehyde => (2S,4S)-4-Hydroxy-2,3,4,5-tetrahydrodipicolinate. L-Aspartate 4-semialdehyde + Pyruvate <=> (2S,4S)-4-Hydroxy-2,3,4,5-tetrahydrodipicolinate + H2O (R10147, EC 4.3.3.7). Catalysed by 4-hydroxy-tetrahydrodipicolinate synthase: dapA (BP1570), BP0644, BP3687, BP2654.
4) (2S,4S)-4-Hydroxy-2,3,4,5-tetrahydrodipicolinate => 2,3,4,5-Tetrahydrodipicolinate. 2,3,4,5-Tetrahydrodipicolinate + NAD+ + H2O <=> (2S,4S)-4-Hydroxy-2,3,4,5-tetrahydrodipicolinate + NADH + H+ (R04198, EC 1.17.1.8). Catalysed by 4-hydroxy-tetrahydrodipicolinate reductase: dapB (BP2509). Alternatively: 2,3,4,5-Tetrahydrodipicolinate + NADP+ + H2O <=> (2S,4S)-4-Hydroxy-2,3,4,5-tetrahydrodipicolinate + NADPH + H+ (R04199, EC 1.17.1.8). Catalysed by 4-hydroxy-tetrahydrodipicolinate reductase: dapB.
5) 2,3,4,5-Tetrahydrodipicolinate => N-Succinyl-2-L-amino-6-oxoheptanedioate. Succinyl-CoA + 2,3,4,5-Tetrahydrodipicolinate + H2O <=> CoA + N-Succinyl-2-L-amino-6-oxoheptanedioate (R04365, EC 2.3.1.117). Catalysed by 2,3,4,5-tetrahydropyridine-2,6-dicarboxylate N-succinyltransferase: dapD (BP1764).
6) N-Succinyl-2-L-amino-6-oxoheptanedioate <=> N-Succinyl-LL-2,6-diaminoheptanedioate. N-Succinyl-LL-2,6-diaminoheptanedioate + 2-Oxoglutarate <=> N-Succinyl-2-L-amino-6-oxoheptanedioate + L-Glutamate (R04475, EC 2.6.1.17). Catalysed by acetylornithine/N-succinyldiaminopimelate aminotransferase: argM (BP0451), argD (BP3539).
7) N-Succinyl-LL-2,6-diaminoheptanedioate => LL-2,6-Diaminoheptanedioate. N-Succinyl-LL-2,6-diaminoheptanedioate + H2O <=> Succinate + LL-2,6-Diaminoheptanedioate (R02734, EC 3.5.1.18). Catalysed by succinyl-diaminopimelate desuccinylase: dapE (BP1763).
8) LL-2,6-Diaminoheptanedioate <=> meso-2,6-Diaminoheptanedioate (R02735, EC 5.1.1.7). Catalysed by diaminopimelate epimerase: dapF (BP3074).
9) meso-2,6-Diaminoheptanedioate => L-Lysine. meso-2,6-Diaminoheptanedioate <=> L-Lysine + CO2 (R00451, EC 4.1.1.20). Catalysed by diaminopimelate decarboxylase: lysA (BP3653).

Further reactions:
  2-Oxoadipate <=> L-2-Aminoadipate. L-2-Aminoadipate + 2-Oxoglutarate <=> 2-Oxoadipate + L-Glutamate (R01939, EC 2.6.1.39). Catalysed by 2-aminoadipate transaminase: BP3685.
  meso-2,6-Diaminoheptanedioate => UDP-N-acetylmuramoyl-L-alanyl-gamma-D-glutamyl-meso-2,6-diaminopimelate. ATP + UDP-N-acetylmuramoyl-L-alanyl-D-glutamate + meso-2,6-Diaminoheptanedioate <=> ADP + Orthophosphate + UDP-N-acetylmuramoyl-L-alanyl-gamma-D-glutamyl-meso-2,6-diaminopimelate (R02788, EC 6.3.2.13). Catalysed by MurE/MurF fusion protein: murE (BP3027).
  UDP-N-acetylmuramoyl-L-alanyl-gamma-D-glutamyl-meso-2,6-diaminopimelate => UDP-N-acetylmuramoyl-L-alanyl-D-glutamyl-6-carboxy-L-lysyl-D-alanyl-D-alanine. ATP + UDP-N-acetylmuramoyl-L-alanyl-gamma-D-glutamyl-meso-2,6-diaminopimelate + D-Alanyl-D-alanine <=> ADP + Orthophosphate + UDP-N-acetylmuramoyl-L-alanyl-D-glutamyl-6-carboxy-L-lysyl-D-alanyl-D-alanine (R04617, EC 6.3.2.10). Catalysed by MurE/MurF fusion protein: murE.
  L-Homoserine <=> L-Aspartate 4-semialdehyde. L-Homoserine + NAD+ <=> L-Aspartate 4-semialdehyde + NADH + H+ (R01773, EC 1.1.1.3). Catalysed by homoserine dehydrogenase: BP2784.
  L-Homoserine <=> L-Aspartate 4-semialdehyde. L-Homoserine + NADP+ <=> L-Aspartate 4-semialdehyde + NADPH + H+ (R01775, EC 1.1.1.3). Catalysed by homoserine dehydrogenase: BP2784.

Modules complete in this genome:
  Lysine biosynthesis, succinyl-DAP pathway, aspartate => lysine (M00016)
